Pyrimidine metabolism - Streptomyces sp. YIM 121038
KEGG pathway styi00240
Organism: Streptomyces sp. YIM 121038 (Prokaryotes > Bacteria > Actinomycetota > Streptomyces)
Projected from a reference pathway through KEGG orthologs, so not all of it need apply to this organism.
Class: Metabolism > Nucleotide metabolism

Pyrimidine deoxyribonucleotide biosynthesis, UDP => dTTP (module M00938, complete in this genome)
1. UDP => dUDP. dUDP + Thioredoxin disulfide + H2O <=> Thioredoxin + UDP (R02018, EC 1.17.4.1). Catalysed by ribonucleoside-diphosphate reductase alpha chain: nrdZ (C9F11_27015), nrdJ (C9F11_29875); ribonucleoside-diphosphate reductase beta chain: nrdB (C9F11_27010).
2. dUDP <=> dUTP. ATP + dUDP <=> ADP + dUTP (R02331, EC 2.7.4.6). Catalysed by nucleoside-diphosphate kinase: ndkA (C9F11_14580).
3. dUTP => dUMP. dUTP + H2O <=> dUMP + Diphosphate (R02100, EC 3.6.1.23). Catalysed by dUTP diphosphatase: dut (C9F11_30185).
4. dUMP => dTMP. dUMP + 5,10-Methylenetetrahydrofolate <=> Dihydrofolate + dTMP (R02101, EC 2.1.1.45). Catalysed by thymidylate synthase: thyA1 (C9F11_05040), thyA2 (C9F11_43380).
5. dTMP => dTDP. ATP + dTMP <=> ADP + dTDP (R02094, EC 2.7.4.9). Catalysed by dTMP kinase: tmk (C9F11_22995).
6. dTDP <=> dTTP. ATP + dTDP <=> ADP + dTTP (R02093, EC 2.7.4.6). Catalysed by nucleoside-diphosphate kinase: ndkA.

Pyrimidine ribonucleotide biosynthesis, UMP => UDP/UTP,CDP/CTP (module M00052, complete in this genome)
1. UMP <=> UDP. ATP + UMP <=> ADP + UDP (R00158, EC 2.7.4.22). Catalysed by uridylate kinase: pyrH (C9F11_29195).
2. UDP <=> UTP. ATP + UDP <=> ADP + UTP (R00156, EC 2.7.4.6). Catalysed by nucleoside-diphosphate kinase: ndkA.
3. UTP => CTP. ATP + UTP + Ammonia <=> ADP + Orthophosphate + CTP (R00571, EC 6.3.4.2). Catalysed by CTP synthase: pyrG1 (C9F11_09675). Alternatively: ATP + UTP + L-Glutamine + H2O <=> ADP + Orthophosphate + CTP + L-Glutamate (R00573, EC 6.3.4.2). Catalysed by CTP synthase: pyrG1.
4. CTP <=> CDP. ATP + CDP <=> ADP + CTP (R00570, EC 2.7.4.6). Catalysed by nucleoside-diphosphate kinase: ndkA.

Deoxyribonucleotide biosynthesis, ADP/GDP/CDP/UDP => dATP/dGTP/dCTP/dUTP (module M00053, complete in this genome)
1. ADP => dADP. dADP + Thioredoxin disulfide + H2O <=> Thioredoxin + ADP (R02017, EC 1.17.4.1). Catalysed by ribonucleoside-diphosphate reductase alpha chain: nrdZ, nrdJ; ribonucleoside-diphosphate reductase beta chain: nrdB.
2. dADP => dATP. ATP + dADP <=> ADP + dATP (R01137, EC 2.7.4.6). Catalysed by nucleoside-diphosphate kinase: ndkA.
3. New starting compound: GDP => dGDP. dGDP + Thioredoxin disulfide + H2O <=> GDP + Thioredoxin (R02019, EC 1.17.4.1). Catalysed by ribonucleoside-diphosphate reductase alpha chain: nrdZ, nrdJ; ribonucleoside-diphosphate reductase beta chain: nrdB.
4. dGDP => dGTP. ATP + dGDP <=> ADP + dGTP (R01857, EC 2.7.4.6). Catalysed by nucleoside-diphosphate kinase: ndkA.
5. New starting compound: CDP => dCDP. dCDP + Thioredoxin disulfide + H2O <=> Thioredoxin + CDP (R02024, EC 1.17.4.1). Catalysed by ribonucleoside-diphosphate reductase alpha chain: nrdZ, nrdJ; ribonucleoside-diphosphate reductase beta chain: nrdB.
6. dCDP <=> dCTP. ATP + dCDP <=> ADP + dCTP (R02326, EC 2.7.4.6). Catalysed by nucleoside-diphosphate kinase: ndkA.
7. New starting compound: UDP => dUDP. Reaction R02018 (nrdZ, nrdJ, nrdB), as in step 1 of module M00938.
8. dUDP <=> dUTP. Reaction R02331 (ndkA), as in step 2 of module M00938.

De novo pyrimidine biosynthesis, glutamine (+ PRPP) => UMP (module M00051, partly present)
1. L-Glutamine => Carbamoyl phosphate. 2 ATP + L-Glutamine + HCO3- + H2O <=> 2 ADP + Orthophosphate + L-Glutamate + Carbamoyl phosphate (R00575, EC 6.3.5.5). Catalysed by carbamoyl-phosphate synthase large subunit: carB1 (C9F11_07760); carbamoyl-phosphate synthase small subunit: carA1 (C9F11_07765).
2. Carbamoyl phosphate => N-Carbamoyl-L-aspartate. Carbamoyl phosphate + L-Aspartate <=> Orthophosphate + N-Carbamoyl-L-aspartate (R01397, EC 2.1.3.2). Catalysed by aspartate carbamoyltransferase catalytic subunit: pyrB (C9F11_07780).
3. N-Carbamoyl-L-aspartate <=> (S)-Dihydroorotate. (S)-Dihydroorotate + H2O <=> N-Carbamoyl-L-aspartate (R01993, EC 3.5.2.3). Catalysed by dihydroorotase: pyrC1 (C9F11_07775), pyrC2 (C9F11_35285).
4. (S)-Dihydroorotate <=> Orotate. (S)-Dihydroorotate + Quinone <=> Orotate + Hydroquinone (R01868, EC 1.3.5.2). Catalysed by dihydroorotate dehydrogenase: pyrD (C9F11_07755).
5. Orotate + 5-Phospho-alpha-D-ribose 1-diphosphate <=> Orotidine 5'-phosphate. Orotidine 5'-phosphate + Diphosphate <=> Orotate + 5-Phospho-alpha-D-ribose 1-diphosphate (R01870, EC 2.4.2.10). Catalysed by orotate phosphoribosyltransferase: pyrE (C9F11_22320).
6. Orotidine 5'-phosphate => UMP. Orotidine 5'-phosphate <=> UMP + CO2 (R00965, EC 4.1.1.23). Catalysed by orotidine-5'-phosphate decarboxylase: C9F11_07750.

Pyrimidine degradation, uracil => beta-alanine, thymine => 3-aminoisobutanoate (module M00046, partly present)
1. Uracil <=> 5,6-Dihydrouracil. Reaction R00978 or R00977. No gene is listed for this step.
2. 5,6-Dihydrouracil <=> 3-Ureidopropionate. 5,6-Dihydrouracil + H2O <=> 3-Ureidopropionate (R02269, EC 3.5.2.2). Catalysed by dihydropyrimidinase: C9F11_32035.
3. 3-Ureidopropionate => beta-Alanine. 3-Ureidopropionate + H2O <=> beta-Alanine + CO2 + Ammonia (R00905, EC 3.5.1.6). Catalysed by beta-ureidopropionase: C9F11_32025, ramA3 (C9F11_36155); beta-ureidopropionase / N-carbamoyl-L-amino-acid hydrolase: amaB (C9F11_17005).
4. New starting compound: Thymine <=> (R)-5,6-Dihydrothymine. Reaction R01415 or R11026. No gene is listed for this step.
5. (R)-5,6-Dihydrothymine <=> (R)-3-Ureidoisobutyrate. (R)-5,6-Dihydrothymine + H2O <=> (R)-3-Ureidoisobutyrate (R03055, EC 3.5.2.2). Catalysed by dihydropyrimidinase: C9F11_32035.
6. (R)-3-Ureidoisobutyrate => (R)-3-Amino-2-methylpropanoate. (R)-3-Ureidoisobutyrate + H2O <=> (R)-3-Amino-2-methylpropanoate + CO2 + Ammonia (R04666, EC 3.5.1.6). Catalysed by beta-ureidopropionase: C9F11_32025, ramA3; beta-ureidopropionase / N-carbamoyl-L-amino-acid hydrolase: amaB.

Further reactions
* 3-Oxopropanoate => 3-Hydroxypropanoate. 3-Hydroxypropanoate + NADP+ <=> 3-Oxopropanoate + NADPH + H+ (R09289, EC 1.1.1.-). Catalysed by 3-hydroxypropanoate dehydrogenase: rutE1 (C9F11_26260), rutE2 (C9F11_26315).
* Uracil => UMP. UMP + Diphosphate <=> Uracil + 5-Phospho-alpha-D-ribose 1-diphosphate (R00966, EC 2.4.2.9). Catalysed by uracil phosphoribosyltransferase: upp (C9F11_19885); pyrimidine operon attenuation protein / uracil phosphoribosyltransferase: pyrR (C9F11_07785).
* UMP => Uridine. UMP + H2O <=> Uridine + Orthophosphate (R00963, EC 3.1.3.5). Catalysed by 5'-nucleotidase: yhcR (C9F11_19335); 5'-nucleotidase: nagD (C9F11_15755).
* Uracil <=> Pseudouridine 5'-phosphate. Uracil + D-Ribose 5-phosphate <=> Pseudouridine 5'-phosphate + H2O (R01055, EC 4.2.1.70). Catalysed by pseudouridylate synthase: psuG (C9F11_11020).
* Uridine => Uracil. Uridine + H2O <=> Uracil + D-Ribose (R01080, EC 3.2.2.3). Catalysed by inosine/uridine nucleosidase: rihB (C9F11_40985).
* Uridine <=> Uracil. Uridine + Orthophosphate <=> Uracil + alpha-D-Ribose 1-phosphate (R01876, EC 2.4.2.3). Catalysed by uridine phosphorylase: udp (C9F11_08710).
* dUMP => dUDP. ATP + dUMP <=> ADP + dUDP (R02098, EC 2.7.4.9). Catalysed by dTMP kinase: tmk.
* dUMP => Deoxyuridine. dUMP + H2O <=> Deoxyuridine + Orthophosphate (R02102, EC 3.1.3.5). Catalysed by 5'-nucleotidase: yhcR; 5'-nucleotidase: nagD.
* Deoxyuridine => dUMP. ATP + Deoxyuridine <=> ADP + dUMP (R02099, EC 2.7.1.21). Catalysed by thymidine kinase: tdk (C9F11_30105).
* Deoxyuridine <=> Uracil. Deoxyuridine + Orthophosphate <=> Uracil + 2-Deoxy-D-ribose 1-phosphate (R02484, EC 2.4.2.3, 2.4.2.4). Catalysed by uridine phosphorylase: udp; thymidine phosphorylase: pdp (C9F11_25635).
* dTMP => Thymidine. dTMP + H2O <=> Thymidine + Orthophosphate (R01569, EC 3.1.3.5). Catalysed by 5'-nucleotidase: yhcR; 5'-nucleotidase: nagD.
* Thymidine => dTMP. ATP + Thymidine <=> ADP + dTMP (R01567, EC 2.7.1.21). Catalysed by thymidine kinase: tdk.
* Thymidine <=> Thymine + 2-Deoxy-D-ribose 1-phosphate. Thymidine + Orthophosphate <=> Thymine + 2-Deoxy-D-ribose 1-phosphate (R01570, EC 2.4.2.4). Catalysed by thymidine phosphorylase: pdp.
* dTTP => dTMP. dTTP + H2O <=> dTMP + Diphosphate (R11323, EC 3.6.1.-). Catalysed by nucleoside triphosphate pyrophosphatase: maf (C9F11_25790).
* UTP => UMP. UTP + H2O <=> UMP + Diphosphate (R00662, EC 3.6.1.-). Catalysed by nucleoside triphosphate pyrophosphatase: maf.
* CTP => CMP. CTP + H2O <=> CMP + Diphosphate (R00515, EC 3.6.1.-). Catalysed by nucleoside triphosphate pyrophosphatase: maf.
* Cytosine => Uracil. Cytosine + H2O <=> Uracil + Ammonia (R00974, EC 3.5.4.1). Catalysed by cytosine/creatinine deaminase: codA1 (C9F11_24480); cytosine/creatinine deaminase: tadA1 (C9F11_02760).
* CMP => Cytidine. CMP + H2O <=> Cytidine + Orthophosphate (R00511, EC 3.1.3.5). Catalysed by 5'-nucleotidase: yhcR; 5'-nucleotidase: nagD.
* CMP <=> CDP. ATP + CMP <=> ADP + CDP (R00512, EC 2.7.4.25). Catalysed by CMP/dCMP kinase: cmk (C9F11_09600).
* dCMP => Deoxycytidine. dCMP + H2O <=> Deoxycytidine + Orthophosphate (R01664, EC 3.1.3.5). Catalysed by 5'-nucleotidase: yhcR; 5'-nucleotidase: nagD.
* dCMP <=> dCDP. ATP + dCMP <=> ADP + dCDP (R01665, EC 2.7.4.25). Catalysed by CMP/dCMP kinase: cmk.
* 2'-Deoxy-5-hydroxymethylcytidine-5'-diphosphate => 2'-Deoxy-5-hydroxymethylcytidine-5'-triphosphate. 2'-Deoxy-5-hydroxymethylcytidine-5'-diphosphate + ATP <=> 2'-Deoxy-5-hydroxymethylcytidine-5'-triphosphate + ADP (R00139, EC 2.7.4.6). Catalysed by nucleoside-diphosphate kinase: ndkA.
* Deoxycytidine => Deoxyuridine. Deoxycytidine + H2O <=> Deoxyuridine + Ammonia (R02485, EC 3.5.4.5). Catalysed by cytidine deaminase: cdd (C9F11_25630).
* dCTP => dUTP. dCTP + H2O <=> dUTP + Ammonia (R02325, EC 3.5.4.13). Catalysed by dCTP deaminase: dcd (C9F11_22150).
* Cytidine => Uridine. Cytidine + H2O <=> Uridine + Ammonia (R01878, EC 3.5.4.5). Catalysed by cytidine deaminase: cdd.
* 5-Methylcytosine => Thymine. 5-Methylcytosine + H2O <=> Thymine + Ammonia (R01411, EC 3.5.4.1). Catalysed by cytosine/creatinine deaminase: codA1; cytosine/creatinine deaminase: tadA1.
* 2',3'-Cyclic UMP => 3'-UMP. 2',3'-Cyclic UMP + H2O <=> 3'-UMP (R03538, EC 3.1.4.16). Catalysed by 2',3'-cyclic-nucleotide 2'-phosphodiesterase / 3'-nucleotidase: yfkN (C9F11_11305).
* 3'-UMP => Uridine. 3'-UMP + H2O <=> Uridine + Orthophosphate (R01877, EC 3.1.3.6). Catalysed by 2',3'-cyclic-nucleotide 2'-phosphodiesterase / 3'-nucleotidase: yfkN.
* 2',3'-Cyclic CMP => 3'-CMP. 2',3'-Cyclic CMP + H2O <=> 3'-CMP (R03929, EC 3.1.4.16). Catalysed by 2',3'-cyclic-nucleotide 2'-phosphodiesterase / 3'-nucleotidase: yfkN.
* 3'-CMP => Cytidine. 3'-CMP + H2O <=> Cytidine + Orthophosphate (R02370, EC 3.1.3.6). Catalysed by 2',3'-cyclic-nucleotide 2'-phosphodiesterase / 3'-nucleotidase: yfkN.

Modules complete in this genome
* Pyrimidine ribonucleotide biosynthesis, UMP => UDP/UTP,CDP/CTP (M00052)
* Deoxyribonucleotide biosynthesis, ADP/GDP/CDP/UDP => dATP/dGTP/dCTP/dUTP (M00053)
* Pyrimidine deoxyribonucleotide biosynthesis, UDP => dTTP (M00938)
